Glycolysis/gluconeogenesis in Helicobacter pylori UM066
Subsystem of AGORA2 Helicobacter pylori UM066, a genome-scale metabolic model of Helicobacter pylori UM066, version 2.01. It holds 23 reactions and 25 genes.
Reactions are grouped by the subsystem they have in other AGORA2 strains.

1. Acetyl Coenzyme A Synthetase, EC 6.2.1.1
   Acetate + ATP + CoA => Acetyl-CoA + AMP + Diphosphate  (cytoplasm)
   Genes: WP_015643017.1 or N201_RS10290

2. pyruvate dehydrogenase (dihydrolipoamide) reversible, EC 2.3.1.12
   S-Acetyldihydrolipoamide + CoA <=> Acetyl-CoA + dihydrolipoamide  (cytoplasm)

3. pyruvate dehydrogenase (dihydrolipoamide dehydrogenase), EC 1.8.1.4
   dihydrolipoamide + NAD+ => H+ + lipoamide + NADH  (cytoplasm)

4. pyruvate dehydrogenase (lipoamide), EC 1.2.4.1
   H+ + lipoamide + Pyruvate => S-Acetyldihydrolipoamide + CO2  (cytoplasm)

5. alcohol dehydrogenase (ethanol), EC 1.1.1.1, 1.1.1.71
   Ethanol + NAD+ <=> Acetaldehyde + H+ + NADH  (cytoplasm)
   Genes: N201_RS14025 or WP_015642509.1 or WP_015642509.1 or N201_RS14025

6. Enolase, EC 4.2.1.11
   D-Glycerate 2-phosphate <=> H2O + Phosphoenolpyruvate  (cytoplasm)
   Genes: N201_RS13245

7. Hexokinase (D-Glucose:ATP), EC 2.7.1.1, 2.7.1.2
   ATP + D-glucose => ADP + D-Glucose 6-phosphate + H+  (cytoplasm)
   Genes: WP_001126873.1 or N201_RS14030

8. alpha-D-Glucose 6-phosphate ketol-isomerase, EC 5.3.1.9
   D-Glucose 6-phosphate <=> beta-D-glucose 6-phosphate  (cytoplasm)
   Genes: WP_015642456.1 or N201_RS13655

9. beta-D-Glucose 6-phosphate ketol-isomerase, EC 5.3.1.9
   beta-D-glucose 6-phosphate <=> D-Fructose 6-phosphate  (cytoplasm)
   Genes: N201_RS13655 or WP_015642456.1

10. Phosphofructokinase, EC 2.7.1.11
   ATP + D-Fructose 6-phosphate => ADP + D-Fructose 1,6-bisphosphate + H+  (cytoplasm)

11. Fructose-Bisphosphate Aldolase, EC 4.1.2.13
   D-Fructose 1,6-bisphosphate <=> Dihydroxyacetone phosphate + Glyceraldehyde 3-phosphate  (cytoplasm)
   Genes: N201_RS13155

12. Triose-Phosphate Isomerase, EC 5.3.1.1
   Dihydroxyacetone phosphate <=> Glyceraldehyde 3-phosphate  (cytoplasm)
   Genes: N201_RS13065

13. Glyceraldehyde-3-Phosphate Dehydrogenase, EC 1.2.1.12, 1.2.1.59
   Glyceraldehyde 3-phosphate + NAD+ + phosphate <=> 3-Phospho-D-glyceroyl phosphate + H+ + NADH  (cytoplasm)
   Genes: N201_RS14005 or N201_RS15155

14. Diphosphoglyceromutase, EC 5.4.2.4
   3-Phospho-D-glyceroyl phosphate <=> 2,3-bisphosphonato-D-glycerate(5-) + H+  (cytoplasm)
   Genes: WP_015642370.1 or N201_RS16725

15. Phosphoglycerate Kinase, EC 2.7.2.3
   3-Phospho-D-glycerate + ATP <=> 3-Phospho-D-glyceroyl phosphate + ADP  (cytoplasm)
   Genes: WP_021299745.1 or N201_RS15150

16. Fructose-Bisphosphatase, EC 3.1.3.11
   D-Fructose 1,6-bisphosphate + H2O => D-Fructose 6-phosphate + phosphate  (cytoplasm)
   Genes: N201_RS15735

17. Glucose-6-Phosphate Isomerase, EC 5.3.1.9
   D-Glucose 6-phosphate <=> D-Fructose 6-phosphate  (cytoplasm)
   Genes: N201_RS13655 or WP_015642456.1

18. Phosphoglucomutase, EC 5.4.2.2, 5.4.2.5, 5.4.2.8
   D-Glucose 1-phosphate <=> D-Glucose 6-phosphate  (cytoplasm)
   Genes: N201_RS16725

19. ATPD-glucose 6-phosphotransferase, EC 2.7.1.1
   ATP + beta D-glucose => ADP + beta-D-glucose 6-phosphate + H+  (cytoplasm)
   Genes: N201_RS14030 or WP_001126873.1

20. Phosphoenolpyruvate Carboxykinase (GTP), EC 4.1.1.32
   GTP + Oxaloacetate => CO2 + GDP + Phosphoenolpyruvate  (cytoplasm)
   Genes: WP_015642938.1 or N201_RS10720

21. Phosphofructokinase, EC 2.7.1.11
   ATP + D-Tagatose 6-phosphate => ADP + H+ + D-Tagatose 1,6-biphosphate  (cytoplasm)
   Genes: WP_015642282.1

22. Phosphoglycerate Mutase, EC 5.4.2.1, 5.4.2.11, 5.4.2.12
   D-Glycerate 2-phosphate <=> 3-Phospho-D-glycerate  (cytoplasm)
   Genes: WP_015642577.1 or N201_RS12210

23. phosphoenolpyruvate synthase, EC 2.7.9.2
   ATP + H2O + Pyruvate => AMP + 2 H+ + Phosphoenolpyruvate + phosphate  (cytoplasm)
   Genes: WP_015643265.1 or N201_RS14580